Folate Metabolism in an organism or community that the file does not name
Subsystem of P3_E10 (Mvgnu/glyclact), a genome-scale metabolic model of an organism or community that the file does not name. It holds 9 reactions and 13 genes.
The model file names no subsystems; reactions are grouped by the subsystem or pathway that their identifiers have in BiGG, VMH, KEGG or MetaCyc, so a group may be only a fragment of its pathway.

reaction | equation | compartment | EC | gene rule | PMID
Glycolaldehyde dehydrogenase | Glycolaldehyde + H2O + NAD+ → Glycolate + 2 H+ + NADH | cytosol | 1.2.1.21 | CIOKGNMK_00942 or CIOKGNMK_01576 or CIOKGNMK_03598 | -
Aminomethyltransferase | 5-Formyltetrahydrofolate + H+ → H2O + 5,10-Methenyltetrahydrofolate | cytosol | 2.1.2.10 | CIOKGNMK_04214 | -
Methenyltetrahydrofolate cyclohydrolase | H2O + 5,10-Methenyltetrahydrofolate ⇌ 10-Formyltetrahydrofolate + H+ | cytosol | 1.5.1.15, 3.5.4.9 | CIOKGNMK_03857 | -
Formyltetrahydrofolate deformylase | 10-Formyltetrahydrofolate + H2O → Formate + H+ + 5,6,7,8-Tetrahydrofolate | cytosol | 3.5.1.10 | CIOKGNMK_01131 | -
Glycine Cleavage System | Glycine + NAD+ + 5,6,7,8-Tetrahydrofolate → CO2 + 5,10-Methylenetetrahydrofolate + NADH + Ammonium | cytosol | 1.4.4.2, 1.8.1.4, 2.1.2.10 | CIOKGNMK_02647 and CIOKGNMK_04205 and CIOKGNMK_04206 and CIOKGNMK_04207 | -
Methylenetetrahydrofolate dehydrogenase (NADP) | 5,10-Methylenetetrahydrofolate + NADP+ ⇌ 5,10-Methenyltetrahydrofolate + NADPH | cytosol | 1.5.1.5 | CIOKGNMK_03857 | -
Tetrahydrofolate aminomethyltransferase | H2O + 5,10-Methenyltetrahydrofolate → 5-Formyltetrahydrofolate + H+ | cytosol | 2.1.2.10 | CIOKGNMK_03256 | -
Methylenetetrahydrofolate dehydrogenase  NAD | 5,10-Methylenetetrahydrofolate + NAD+ → 5,10-Methenyltetrahydrofolate + NADH | cytosol | 1.5.1.15 | CIOKGNMK_04105 | -
5,10-methylenetetrahydrofolate reductase (NADH) | 2 H+ + 5,10-Methylenetetrahydrofolate + NADH → 5-Methyltetrahydrofolate + NAD+ | cytosol | 1.5.1.20 | CIOKGNMK_03495 | -

Genes: CIOKGNMK_04214, CIOKGNMK_01131, CIOKGNMK_00942, CIOKGNMK_01576, CIOKGNMK_03598, CIOKGNMK_02647, CIOKGNMK_04205, CIOKGNMK_04206, CIOKGNMK_04207, CIOKGNMK_03857, CIOKGNMK_04105, CIOKGNMK_03495, CIOKGNMK_03256